GCA_042849935.1 (dienerlab/2026_strain_course): L-aspartate degradation III (anaerobic)
Organism: an organism or community that the file does not name
4 reactions and 5 genes.

1. L-Glutamate:ammonia ligase (ADP-forming), EC 6.3.1.2
   ATP + L-Glutamate + NH3 => Phosphate + H+ + ADP + L-Glutamine  (cytosol)
   Genes: BAABZL010000001_1_1614 or BAABZL010000001_1_2944 or BAABZL010000001_1_627

2. L-Aspartate ammonia-lyase, EC 4.3.1.1
   L-Aspartate => NH3 + Fumarate  (cytosol)
   Genes: BAABZL010000001_1_4281 or BAABZL010000001_1_5784

3. glutamine synthetase, putative, EC 6.3.1.2
   ATP + NH3 + Undecaprenyl-diphospho-N-acetylmuramoyl-(N-acetylglucosamine)-L-alanyl-D-glutamyl-L-lysyl-D-alanyl-D-alanine => Phosphate + H+ + ADP + Undecaprenyl-diphospho-N-acetylmuramoyl-(N-acetylglucosamine)-L-alanyl-D-glutaminyl-L-lysyl-D-alanyl-D-alanine  (cytosol)
   Genes: BAABZL010000001_1_1614 or BAABZL010000001_1_2944 or BAABZL010000001_1_627

4. glutamine synthetase, putative, EC 6.3.1.2
   ATP + NH3 + Undecaprenyl-diphospho-N-acetylmuramoyl--N-acetylglucosamine-L-ala-D-glu-meso-2-6-diaminopimeloyl-D-ala-D-ala => Phosphate + H+ + ADP + Undecaprenyl-diphospho-N-acetylmuramoyl-(N-acetylglucosamine)-L-alanyl-D-glutaminyl-meso-2,6-diaminopimeloyl-D-alanyl-D-alanine  (cytosol)
   Genes: BAABZL010000001_1_1614 or BAABZL010000001_1_2944 or BAABZL010000001_1_627

Genes: BAABZL010000001_1_1614, BAABZL010000001_1_2944, BAABZL010000001_1_627, BAABZL010000001_1_4281, BAABZL010000001_1_5784